One subsystem of Th2_SpecificModel_matlab (HelikarLab/COMO), a genome-scale metabolic model of Homo sapiens: 8 reactions.

- 24R,25-Dihyoxyvitamin D2 + H+ + NADPH + Oxygen => 1-Alpha,24R,25-Trihydroxyvitamin D2 + H2O + NADP+ in the mitochondrion. 1-alpha-Vitamin D-24,25-hydroxylase (D2), no gene assigned.
- 1-Alpha,25-Dihydroxyvitamin D2 + H+ + NADPH + Oxygen => 1-Alpha,24R,25-Trihydroxyvitamin D2 + H2O + NADP+ in the mitochondrion. 1-alpha,24R,25-Vitamin D-hydroxylase (D2), no gene assigned.
- Cholesta-5,7-Dien-3Beta-Ol => Calciol in the cytoplasm. HMR 2114 (EC 1.14.99.9), no gene assigned.
- H+ + NADPH + Oxygen + Calciol => Calcidiol + H2O + NADP+ in the cytoplasm. RE1303C (EC 1.11.1.7), no gene assigned.
- Calcidiol + H+ + NADPH + Oxygen => (24R)-24,25-Dihydroxycalciol + H2O + NADP+ in the cytoplasm. RE2240 (EC 1.14.13.126), no gene assigned.
- Previtamin D3 <=> Calciol in the cytoplasm. Vitamin D3 formation, no gene assigned. This reaction takes place in skin and needs body temperature based on Vitamins, G.F.M. Ball,2004, Blackwell publishing, 1st ed (book) pg.194 IT
- Cholesta-5,7-Dien-3Beta-Ol <=> Previtamin D3 in the cytoplasm. Previtamin D3 formation, no gene assigned. This reaction takes place in skin and needs UV 290-305. based on Vitamins, G.F.M. Ball,2004, Blackwell publishing, 1st ed (book) pg.194 IT
- Previtamin D3 <=> Tachysterol 3 in the cytoplasm. Tachysterol 3 formation (EC 1.8.1.9), no gene assigned. This reaction takes place in skin and needs UV 290-305. based on Vitamins, G.F.M. Ball,2004, Blackwell publishing, 1st ed (book) pg.194 IT

Subsystem: Vitamin D metabolism